Transport [c, er] in Saccharomyces cerevisiae S288C
Subsystem of The Consensus Genome-Scale Metabolic Model of Yeast (hongzhonglu/digital_cell_course), a genome-scale metabolic model of Saccharomyces cerevisiae S288C. It holds 27 reactions and 3 genes.

- 1D-myo-inositol 1-phosphate [endoplasmic reticulum] ⇌ 1D-myo-inositol 1-phosphate [cytoplasm]. 1D-myo-inositol 1-phosphate transport, no gene assigned.
- ADP [cytoplasm] ⇌ ADP [endoplasmic reticulum]. ADP transport, no gene assigned.
- ATP [cytoplasm] ⇌ ATP [endoplasmic reticulum]. ATP transport, no gene assigned.
- carbon dioxide [cytoplasm] ⇌ carbon dioxide [endoplasmic reticulum]. CO2 transport, no gene assigned.
- coenzyme A [cytoplasm] ⇌ coenzyme A [endoplasmic reticulum]. coenzyme A transport, no gene assigned.
- dolichyl phosphate [cytoplasm] ⇌ dolichyl phosphate [endoplasmic reticulum]. dolichol phosphate transport, no gene assigned.
- ergosta-5,7,22,24(28)-tetraen-3beta-ol [cytoplasm] ⇌ ergosta-5,7,22,24(28)-tetraen-3beta-ol [endoplasmic reticulum]. ergosta-5,6,22,24,(28)-tetraen-3beta-ol transport, no gene assigned.
- ergosterol [endoplasmic reticulum] ⇌ ergosterol [cytoplasm]. ergosterol transport, no gene assigned.
- H+ [cytoplasm] ⇌ H+ [endoplasmic reticulum]. H+ diffusion, no gene assigned.
- hexacosanoyl-CoA [cytoplasm] ⇌ hexacosanoyl-CoA [endoplasmic reticulum]. hexacosanoyl-CoA transport, no gene assigned.
- mannan [cytoplasm] ⇌ mannan [endoplasmic reticulum]. mannan transport, no gene assigned.
- NADP(+) [cytoplasm] ⇌ NADP(+) [endoplasmic reticulum]. NADP(+) transport, no gene assigned.
- NADPH [cytoplasm] ⇌ NADPH [endoplasmic reticulum]. NADPH transport, no gene assigned.
- oxygen [cytoplasm] ⇌ oxygen [endoplasmic reticulum]. O2 transport, no gene assigned.
- palmitoyl-CoA [cytoplasm] ⇌ palmitoyl-CoA [endoplasmic reticulum]. palmitoyl-CoA transport, no gene assigned.
- squalene [cytoplasm] ⇌ squalene [endoplasmic reticulum]. squalene transport, no gene assigned.
- (S)-2,3-epoxysqualene [endoplasmic reticulum] ⇌ (S)-2,3-epoxysqualene [cytoplasm]. squalene-2,3-epoxide transport, no gene assigned.
- tetracosanoyl-CoA [cytoplasm] ⇌ tetracosanoyl-CoA [endoplasmic reticulum]. tetracosanoyl-CoA transport, no gene assigned.
- H2O [cytoplasm] ⇌ H2O [endoplasmic reticulum]. water diffusion, encoded by AQY2 [YLL052C] or AQY1 [YPR192W].
- long-chain base backbone [endoplasmic reticulum] → long-chain base backbone [cytoplasm]. long-chain base transport, no gene assigned. pseudo-reaction part of the SLIMEr formalism (PR #112); units in mg/gDWh
- long-chain base phosphate backbone [endoplasmic reticulum] → long-chain base phosphate backbone [cytoplasm]. long-chain base phosphate transport, no gene assigned. pseudo-reaction part of the SLIMEr formalism (PR #112); units in mg/gDWh
- ATP [cytoplasm] + H2O [cytoplasm] + Mn(2+) [cytoplasm] ⇌ ADP [cytoplasm] + H+ [cytoplasm] + phosphate [cytoplasm] + Mn(2+) [endoplasmic reticulum]. Manganese-transporting ATPase 1 (EC 3.6.3.-), encoded by SPF1 [YEL031W]. added after new annotation (PR #142)
- acetate [cytoplasm] ⇌ acetate [endoplasmic reticulum]. acetate transport, no gene assigned. added after Gapfilling (PR #185); rhea:27814; unknown transporter
- H+ [cytoplasm] + O-phosphoethanolamine [cytoplasm] ⇌ H+ [endoplasmic reticulum] + O-phosphoethanolamine [endoplasmic reticulum]. O-phosphoethanolamine transport, no gene assigned. added after Gapfilling (PR #185); seed:rxn05716; unknown transporter
- UMP [cytoplasm] ⇌ UMP [endoplasmic reticulum]. UMP transport, no gene assigned. added after Gapfilling (PR #185); rhea:27926; unknown transporter
- glutathione [cytoplasm] ⇌ glutathione [endoplasmic reticulum]. glutathione transport, no gene assigned. added after Gapfilling (PR #185); seed:rxn08677; unknown transporter
- UDP-D-glucose [cytoplasm] ⇌ UDP-D-glucose [endoplasmic reticulum]. UDP-D-glucose transport, no gene assigned. added after Gapfilling (PR #185); seed:rxn09353; unknown transporter